AGORA2 Lactobacillus jensenii SJ 7A US: Exchange/demand reaction
Organism: Lactobacillus jensenii SJ 7A US
159 reactions and 127 genes.
Reactions are grouped by the subsystem they have in other AGORA2 strains.

1. Demand for ATP, Cytosolic (DM_atp_c_)
   ATP + Water => ADP + proton + hydrogenphosphate  (cytoplasm)

2. DNA replication (dreplication)
   => DNA replication  (cytoplasm)
   Genes: (gyrA or HMPREF0527_RS06530) and unknown gene and HMPREF0527_RS02750 and HMPREF0527_RS05100 and HMPREF0527_RS07280 and HMPREF0527_RS06510 and HMPREF0527_RS03275 and unknown gene and HMPREF0527_RS00585 and (BUE77_RS05495 or HMPREF0527_RS03280) and (HMPREF0527_RS02470 or WP_006588435.1 or WP_006588574.1) and HMPREF0527_RS03240 and HMPREF0527_RS00480 and HMPREF0527_RS03310 and (HMPREF0527_RS06525 or gyrB) and HMPREF0527_RS07275 and (HMPREF0527_RS02715 or topA) and (HMPREF0527_RS07670 or HMPREF0527_RS06540 or WP_006588665.1 or ssb or HMPREF0527_RS04020 or WP_006588869.1) and HMPREF0527_RS05070 and HMPREF0527_RS02755 and HMPREF0527_RS06505 and (HMPREF0527_RS08000 or HMPREF0527_RS07675) and HMPREF0527_RS03460

3. Protein biosynthesis (pbiosynthesis)
   => Protein biosynthesis  (cytoplasm)
   Genes: HMPREF0527_RS04750 and unknown gene and HMPREF0527_RS04740 and HMPREF0527_RS04845 and HMPREF0527_RS04780 and HMPREF0527_RS04600 and HMPREF0527_RS04810 and HMPREF0527_RS00655 and HMPREF0527_RS04805 and (HMPREF0527_RS00580 or fmt) and HMPREF0527_RS06545 and HMPREF0527_RS07870 and HMPREF0527_RS04795 and HMPREF0527_RS06555 and HMPREF0527_RS03450 and HMPREF0527_RS03585 and HMPREF0527_RS02425 and HMPREF0527_RS04850 and HMPREF0527_RS04745 and HMPREF0527_RS04975 and HMPREF0527_RS04775 and HMPREF0527_RS04890 and HMPREF0527_RS04755 and HMPREF0527_RS04800 and HMPREF0527_RS05040 and HMPREF0527_RS07265 and HMPREF0527_RS00375 and HMPREF0527_RS07875 and HMPREF0527_RS04865 and HMPREF0527_RS03695 and HMPREF0527_RS04765 and HMPREF0527_RS02395 and HMPREF0527_RS04730 and HMPREF0527_RS07980 and HMPREF0527_RS04325 and HMPREF0527_RS04345 and HMPREF0527_RS05045 and HMPREF0527_RS08195 and HMPREF0527_RS00430 and HMPREF0527_RS05025 and (HMPREF0527_RS02995 or HMPREF0527_RS07850 or HMPREF0527_RS05005) and HMPREF0527_RS04895 and HMPREF0527_RS04980 and (tilS or HMPREF0527_RS04580) and HMPREF0527_RS04855 and HMPREF0527_RS06500 and HMPREF0527_RS04735 and HMPREF0527_RS04265 and HMPREF0527_RS01895 and HMPREF0527_RS02465 and HMPREF0527_RS07260 and HMPREF0527_RS04770 and HMPREF0527_RS02390 and HMPREF0527_RS04785 and HMPREF0527_RS04790 and HMPREF0527_RS07990 and HMPREF0527_RS00660 and HMPREF0527_RS04705 and HMPREF0527_RS04825 and HMPREF0527_RS03335 and HMPREF0527_RS06245 and HMPREF0527_RS00545 and HMPREF0527_RS07975 and HMPREF0527_RS04710 and HMPREF0527_RS06535 and HMPREF0527_RS03720 and HMPREF0527_RS02460 and HMPREF0527_RS04725 and HMPREF0527_RS04525 and HMPREF0527_RS04820 and HMPREF0527_RS02590 and HMPREF0527_RS07085 and HMPREF0527_RS07255 and HMPREF0527_RS04815 and HMPREF0527_RS03455 and HMPREF0527_RS04760 and HMPREF0527_RS00445

4. RNA transcription (rtranscription)
   => RNA transcription  (cytoplasm)
   Genes: HMPREF0527_RS05300 and unknown genes and HMPREF0527_RS00325 and HMPREF0527_RS00435 and HMPREF0527_RS05305 and (HMPREF0527_RS06495 or rnpA) and HMPREF0527_RS04695 and (HMPREF0527_RS02475 or rpoD) and HMPREF0527_RS02665 and HMPREF0527_RS04690 and HMPREF0527_RS04860 and (HMPREF0527_RS00485 or rnc)

Boundary reactions, cytoplasm, leaves the system: 4-Hydroxy-benzyl alcohol; 5-deoxyribose; 5-Methylthio-D-ribose; Hydroquinone; Sodium; L-homocysteine; teichuronic acid (GlcA + GalNac, 45 repeating unit).

Boundary reactions, extracellular, both ways: meso-2,6-Diaminoheptanedioate; 4-Aminobenzoate; 4-Amino-5-hydroxymethyl-2-methylpyrimidine; 7-Aminoclonazepam; chenodeoxycholate; Acetate; Acetaldehyde; N-acetyl-D-glucosamine; Adenine; Adenosylcobalamin; 2-Oxoglutarate; D-alanine; L-alanine; L-alanyl-L-aspartate; L-alanyl-L-glutamine; L-alanyl-L-glutamate; L-alanylglycine; L-alanyl-L-histidine; L-alanyl-L-leucine; L-alanyl-L-threonine; 7-Amino Nitrozepam; L-arabinose; Arbutin; L-arginine; L-asparagine; L-aspartate; Biotin; calcium(2+); Cadmium; cellobiose; L-cysteinylglycine; Chloramphenicol; Cholate; Citrate; Chloride; Carbon dioxide; Co2+; Cu2+; L-cysteine; Clonazepam; deoxycholic acid; Dextrin; Gemcitabine; 2,2-Difluorodeoxyuridine; glycochenodeoxycholate; 1,4-Dihydroxy-2-naphthoate; 2-deoxy-D-ribose; Ethanol; Fe3+; Folate; Formate; D-Fructose; Fumarate; galactitol; D-Glucosamine; glycocholate; D-glucose; D-gluconate; L-glutamine; L-glutamate; Glycine; Glycyl-L-asparagine; Glycyl-L-aspartate; Glycerol; Glycerol 3-phosphate; Gly-Cys; Glycyl-L-glutamine; Glycyl-L-glutamate; Glycylleucine; Glycyl-L-methionine; Glycylphenylalanine; Glycylproline; Glycyl-L-tyrosine; proton; Water; Hydrogen sulfide; Hg2+; L-histidine; Hypoxanthine; L-isoleucine; Inosine; potassium; D-lactate; L-lactate; Lactose; L-leucine; L-lysine; L-malate; Maltose; Maltohexaose; maltotriose; D-Mannose; D-Methionine; L-methionine; L-methionyl-L-alanine; L-methionine-R-sulfoxide; L-Methionine Sulfoxide; magnesium; Mn2+; D-Mannitol; Menaquinone 7; Menaquinone 8; Sodium; Nicotinate; Nicotinamide; Nitrosochloramphenicol; Ammonium; NMN; Nitrazepam, Benzalin, Neozepam; O2; octadecanoate (n-C18:0); Ornithine; Lead; L-phenylalanine; Protoheme; hydrogenphosphate; (R)-Pantothenate; L-proline; Putrescine; Pyridoxine; Pyruvate; Ubiquinone-8; D-ribose; Riboflavin; Salicin; D-glucitol; D-serine; L-serine; sulfate; Spermidine; Succinate; Sucrose; Taurine; taurocholate; taurochenodeoxycholate; Taurodeoxycholic acid; Thiamin; L-threonine; Thymidine; Trehalose; L-tryptophan; L-tyrosine; uracil; L-valine; Xanthine; Zinc.

Boundary reactions, cytoplasm, both ways: Produced biomass; Peptidoglycan polymer (n-1 subunits).